A KEGG organism pathway
Organism: Lactiplantibacillus plantarum 16 (Prokaryotes > Bacteria > Bacilli > Lactiplantibacillus)
The steps and any description are KEGG's general ones. This genome's genes are matched to them by orthology.

[Reactions]
1-Hydroxymethylnaphthalene => 1-Naphthaldehyde. 1-Hydroxymethylnaphthalene + NAD+ <=> 1-Naphthaldehyde + NADH + H+ (R06917, EC 1.1.1.1). Catalysed by acetaldehyde dehydrogenase / alcohol dehydrogenase: Lp16_2819, Lp16_0292.
(2-Naphthyl)methanol => 2-Naphthaldehyde. (2-Naphthyl)methanol + NAD+ <=> 2-Naphthaldehyde + NADH + H+ (R06927, EC 1.1.1.1). Catalysed by acetaldehyde dehydrogenase / alcohol dehydrogenase: Lp16_2819, Lp16_0292.

Name of this pathway: Naphthalene degradation - Lactiplantibacillus plantarum 16
KEGG pathway lpz00626
Class: Metabolism > Xenobiotics biodegradation and metabolism
